Terpenoid backbone biosynthesis in Buchnera aphidicola str. G002 (Myzus persicae)
Subsystem of KBase model GCF_000521565.1, a genome-scale metabolic model of Buchnera aphidicola str. G002 (Myzus persicae). It holds 10 reactions and 6 genes.
The model file names no subsystems; reactions are grouped by the subsystem or pathway that their identifiers have in BiGG, VMH, KEGG or MetaCyc, so a group may be only a fragment of its pathway.

1. 1-Deoxy-D-xylulose-5-phosphate isomeroreductase (rxn03958_c0), EC 1.1.1.267
   NADP + 2-C-methyl-D-erythritol4-phosphate <=> NADPH + H+ + 1-deoxy-D-xylulose5-phosphate  (cytosol)
   Genes: BUMPG002_RS01185

2. CTP: 2-C-Methyl-D-erythritol 4-phosphate cytidylyltransferase (rxn03907_c0), EC 2.7.7.60
   CTP + 2-C-methyl-D-erythritol4-phosphate <=> PPi + 4--cytidine5-diphospho-2-C-methyl-D-erythritol  (cytosol)
   Genes: BUMPG002_RS02140

3. ATP:4-(Cytidine 5'-diphospho)-2-C-methyl-D-erythritol 2-phosphotransferase (rxn03908_c0), EC 2.7.1.148
   ATP + 4--cytidine5-diphospho-2-C-methyl-D-erythritol <=> ADP + H+ + 2-phospho-4--cytidine5-diphospho-2-C-methyl-D-erythritol  (cytosol)
   Genes: BUMPG002_RS00860

4. 2-Phospho-4-(cytidine 5'-diphospho)-2-C-methyl-D-erythritol CMP-lyase (cyclizing) (rxn03910_c0), EC 4.6.1.12
   2-phospho-4--cytidine5-diphospho-2-C-methyl-D-erythritol <=> CMP + 2-C-methyl-D-erythritol2-4-cyclodiphosphate  (cytosol)
   Genes: BUMPG002_RS02135

5. dimethyallyl diphosphate:NADP+ oxidoreductase (rxn04996_c0), EC 1.17.1.2
   NADPH + H+ + 1-Hydroxy-2-methyl-2-butenyl 4-diphosphate => H2O + NADP + DMAPP  (cytosol)

6. Dimethylallyl-diphosphate:isopentenyl-diphosphate (rxn01213_c0), EC 2.5.1.1
   Isopentenyldiphosphate + DMAPP => PPi + H+ + Geranyldiphosphate  (cytosol)
   Genes: BUMPG002_RS02365

7. Geranyl-diphosphate:isopentenyl-diphosphate geranyltrans-transferase (rxn01466_c0), EC 2.5.1.10
   Isopentenyldiphosphate + Geranyldiphosphate => PPi + H+ + Farnesyldiphosphate  (cytosol)
   Genes: BUMPG002_RS02365

8. Undecaprenyl diphosphate synthase (rxn09345_c0), EC 2.5.1.31
   8 Isopentenyldiphosphate + Farnesyldiphosphate <=> 8 PPi + 8 H+ + Bactoprenyl diphosphate  (cytosol)
   Genes: BUMPG002_RS01190

9. (2E,6E)-farnesyl-diphosphate:isopentenyl-diphosphate farnesyltranstransferase (adding 3 isopentenyl units) (rxn13477_c0), EC 2.5.1.83
   3 Isopentenyldiphosphate + Farnesyldiphosphate => 3 PPi + 3 H+ + all-trans-Hexaprenyl diphosphate  (cytosol)

10. isopentenyl-diphosphate:NAD(P)+ oxidoreductase (rxn04113_c0), EC 1.17.1.2
   NADPH + H+ + 1-Hydroxy-2-methyl-2-butenyl 4-diphosphate => H2O + NADP + Isopentenyldiphosphate  (cytosol)